One subsystem of Paracoccus_lumpedNitrification_completeMedia (Riemer1818/cattlelyst_models_2021), a genome-scale metabolic model of Paracoccus denitrificans: 6 reactions and 1 gene.
The model file names no subsystems; reactions are grouped by the subsystem or pathway that their identifiers have in BiGG, VMH, KEGG or MetaCyc, so a group may be only a fragment of its pathway.

reaction | equation | compartment | EC | gene rule | PMID
hydroxycinnamoyl CoA anthocyanidin 3 5 diglucoside 5 O glucoside 6 O hydroxycinnamoyltransferase | 4-Coumaroyl-CoA + Pelargonin <-> CoA + Pelargonidin 3-O-beta-D-glucoside 5-O-(6-coumaroyl-beta-D-glucoside) | cytosol_0 | 2.3.1.153 | fig|266.10.peg.4164 | -
hydroxycinnamoyl CoA anthocyanidin 3 5 diglucoside 5 O glucoside 6 O hydroxycinnamoyltransferase | Caffeoyl-CoA + Cyanin <-> CoA + Cyanidin 3-glucoside 5-caffeoylglucoside | cytosol_0 | 2.3.1.153 | fig|266.10.peg.4164 | -
hydroxycinnamoyl CoA anthocyanidin 3 5 diglucoside 5 O glucoside 6 O hydroxycinnamoyltransferase | Caffeoyl-CoA + Delphin <-> CoA + Delphinidin 3-glucoside 5-caffoyl-glucoside | cytosol_0 | 2.3.1.153 | fig|266.10.peg.4164 | -
hydroxycinnamoyl CoA anthocyanidin 3 5 diglucoside 5 O glucoside 6 O hydroxycinnamoyltransferase | 4-Coumaroyl-CoA + Delphin <-> CoA + Delphinidin 3-O-beta-D-glucoside 5-O-(6-coumaroyl-beta-D-glucoside) | cytosol_0 | 2.3.1.153 | fig|266.10.peg.4164 | -
hydroxycinnamoyl CoA anthocyanidin 3 5 diglucoside 5 O glucoside 6 O hydroxycinnamoyltransferase | Caffeoyl-CoA + Pelargonin <-> CoA + Pelargonidin 3-glucoside 5-caffeoylglucoside | cytosol_0 | 2.3.1.153 | fig|266.10.peg.4164 | -
hydroxycinnamoyl CoA anthocyanidin 3 5 diglucoside 5 O glucoside 6 O hydroxycinnamoyltransferase | 4-Coumaroyl-CoA + Cyanin <-> CoA + Cyanidin 3-O-beta-D-glucoside 5-O-(6-coumaroyl-beta-D-glucoside) | cytosol_0 | 2.3.1.153 | fig|266.10.peg.4164 | -

Subsystem: Anthocyanin biosynthesis